One subsystem of Lactobacillus reuteri strain KLR3004 (Tjmoutinho/Lactobacillus), a genome-scale metabolic model of Limosilactobacillus reuteri: 4 reactions and 6 genes.
The model file names no subsystems; reactions are grouped by the subsystem or pathway that their identifiers have in BiGG, VMH, KEGG or MetaCyc, so a group may be only a fragment of its pathway.

1. glycerol:NAD+ 2-oxidoreductase, EC 1.1.1.6
   NAD + Glycerol ⇌ NADH + H+ + Glycerone  (cytosol)
   Genes: 1598_._301_._peg_._335 or 1598_._301_._peg_._335

2. ATP:glycerol 3-phosphotransferase, EC 2.7.1.30
   ATP + Glycerol ⇌ ADP + H+ + Glycerol-3-phosphate  (cytosol)
   Genes: 1598_._301_._peg_._1776

3. Glycerol:NAD+ oxidoreductase, EC 1.1.1.-, 1.1.1.1, 1.1.1.21
   NAD + Glycerol ⇌ NADH + H+ + D-Glyceraldehyde  (cytosol)
   Genes: 1598_._301_._peg_._1021 or 1598_._301_._peg_._1895 or 1598_._301_._peg_._705

4. propane-1,3-diol:NAD+ 1-oxidoreductase, EC 1.1.1.202
   NAD + 1,3-Propanediol ⇌ NADH + H+ + 3-Hydroxypropanal  (cytosol)
   Genes: 1598_._301_._peg_._1694 or 1598_._301_._peg_._1694

Genes: 1598_._301_._peg_._335, 1598_._301_._peg_._1776, 1598_._301_._peg_._1021, 1598_._301_._peg_._1895, 1598_._301_._peg_._705, 1598_._301_._peg_._1694

Subsystem: Glycerolipid metabolism